One subsystem of Path2Models BMID000000141493, a genome-scale metabolic model of Thermotoga lettingae (strain ATCC BAA-301 / DSM 14385 / TMO): 20 reactions and 29 genes.
The model assigns no subsystems; reactions are grouped by the KEGG pathway of their KEGG reaction, so a group may be only a fragment of its pathway. Arrows are two-way because the pipeline did not curate directions.

reaction | equation | compartment | EC | gene rule | PMID
oxalosuccinate carboxy-lyase (2-oxoglutarate-forming) | H(+) + oxalatosuccinate(3-) <=> CO(2) + 2-oxoglutarate | intracellular | 1.1.1.41, 1.1.1.42, 4.1.1.- | - | -
2-oxoglutarate:ferredoxin oxidoreductase (decarboxylating) | 2 H(+) + CO(2) + 2 reduced ferredoxin + succinyl-CoA(5-) <=> CoA + 2 oxidized ferredoxin + 2-oxoglutarate | intracellular | 1.2.7.3 | Tlet_0569 or Tlet_0570 or Tlet_0749 or Tlet_0750 or Tlet_0921 or Tlet_0922 or Tlet_1758 or Tlet_1759 or Tlet_1760 or Tlet_1761 or Tlet_0312 | -
R00621 | 2 H(+) + 2-oxoglutarate + Thiamine diphosphate <=> CO(2) + 3-Carboxy-1-hydroxypropyl-ThPP | intracellular | 1.2.4.2 | Tlet_0312 or Tlet_0569 or Tlet_0570 or Tlet_0749 or Tlet_0750 or Tlet_0921 or Tlet_0922 or Tlet_1758 or Tlet_1759 or Tlet_1760 or Tlet_1761 | -
R03316 | [Dihydrolipoyllysine-residue succinyltransferase] S-succinyldihydrolipoyllysine + Thiamine diphosphate <=> 3-Carboxy-1-hydroxypropyl-ThPP + Enzyme N6-(lipoyl)lysine | intracellular | 1.2.4.2 | Tlet_0312 or Tlet_0569 or Tlet_0570 or Tlet_0749 or Tlet_0750 or Tlet_0921 or Tlet_0922 or Tlet_1758 or Tlet_1759 or Tlet_1760 or Tlet_1761 | -
enzyme N6-(dihydrolipoyl)lysine:NAD+ oxidoreductase | H(+) + NADH(2-) + Enzyme N6-(lipoyl)lysine <=> dihydrolipoylprotein + NAD(+) | intracellular | 1.8.1.4 | Tlet_0312 or Tlet_0569 or Tlet_0570 or Tlet_0749 or Tlet_0750 or Tlet_0921 or Tlet_0922 or Tlet_1758 or Tlet_1759 or Tlet_1760 or Tlet_1761 or Tlet_1774 or Tlet_1775 or Tlet_1776 or Tlet_1777 | -
succinyl-CoA:enzyme N6-(dihydrolipoyl)lysine S-succinyltransferase | dihydrolipoylprotein + succinyl-CoA(5-) <=> CoA + [Dihydrolipoyllysine-residue succinyltransferase] S-succinyldihydrolipoyllysine | intracellular | 2.3.1.61 | Tlet_0312 or Tlet_0569 or Tlet_0570 or Tlet_0749 or Tlet_0750 or Tlet_0921 or Tlet_0922 or Tlet_1758 or Tlet_1759 or Tlet_1760 or Tlet_1761 | -
acetyl-CoA:enzyme N6-(dihydrolipoyl)lysine S-acetyltransferase | dihydrolipoylprotein + acetyl-CoA(4-) <=> CoA + [Dihydrolipoyllysine-residue acetyltransferase] S-acetyldihydrolipoyllysine | intracellular | 2.3.1.12 | Tlet_0312 or Tlet_1774 or Tlet_1775 or Tlet_1776 or Tlet_1777 | -
R03270 | H(+) + [Dihydrolipoyllysine-residue acetyltransferase] S-acetyldihydrolipoyllysine + Thiamine diphosphate <=> 2-Hydroxyethyl-ThPP + Enzyme N6-(lipoyl)lysine | intracellular | 1.2.4.1 | Tlet_0312 or Tlet_1774 or Tlet_1775 or Tlet_1776 or Tlet_1777 | -
pyruvate:thiamin diphosphate acetaldehydetransferase (decarboxylating) | H(+) + H(+) + pyruvate + Thiamine diphosphate <=> CO(2) + 2-Hydroxyethyl-ThPP | intracellular | 1.2.4.1, 2.2.1.6, 4.1.1.1 | Tlet_0312 or Tlet_1774 or Tlet_1775 or Tlet_1776 or Tlet_1777 | -
pyruvate:ferredoxin 2-oxidoreductase (CoA-acetylating) | H(+) + CO(2) + reduced ferredoxin + acetyl-CoA(4-) <=> CoA + oxidized ferredoxin + pyruvate | intracellular | 1.2.7.-, 1.2.7.1 | Tlet_1774 or Tlet_1775 or Tlet_1776 or Tlet_1777 or Tlet_0312 or Tlet_1141 or MetaCyc_GI64_580_MONOMER or MetaCyc_GI64_765_MONOMER or MetaCyc_GI64_1819_MONOMER or MetaCyc_GI64_1820_MONOMER | -
Pyruvate:carbon-dioxide ligase (ADP-forming) | pyruvate + ATP + bicarbonate <=> H(+) + oxaloacetate + ADP + phosphate | intracellular | 6.4.1.1 | Tlet_0266 or Tlet_0920 | -
(S)-malate:NAD+ oxidoreductase | H(+) + NADH(2-) + oxaloacetate <=> NAD(+) + (S)-malate | intracellular | 1.1.1.299, 1.1.1.37, 1.1.1.38 | MetaCyc_GI64_471_MONOMER | -
(S)-malate hydro-lyase (fumarate-forming) | H2O + fumarate(2-) <=> (S)-malate | intracellular | 4.2.1.2 | Tlet_0917 or Tlet_0918 or MetaCyc_GI64_943_MONOMER | -
ATP:oxaloacetate carboxy-lyase (transphosphorylating;phosphoenolpyruvate-forming) | CO(2) + ADP + phosphoenolpyruvate <=> ATP + oxaloacetate | intracellular | 4.1.1.49 | - | -
acetyl-CoA:oxaloacetate C-acetyltransferase (thioester-hydrolysing) | H2O + acetyl-CoA(4-) + oxaloacetate <=> H(+) + CoA + citrate | intracellular | 2.3.3.1, 2.3.3.3, 4.1.3.7 | - | -
citrate hydro-lyase (cis-aconitate-forming) | H2O + cis-aconitate(3-) <=> citrate | intracellular | 4.2.1.3, 4.2.1.4 | - | -
Succinate:CoA ligase (ADP-forming) | ADP + phosphate + succinyl-CoA(5-) <=> CoA + succinate(2-) + ATP | intracellular | 6.2.1.4, 6.2.1.5 | Tlet_1461 or Tlet_1462 | -
Succinate:CoA ligase (GDP-forming) | H(+) + CoA + succinate(2-) + GTP <=> GDP(2-) + phosphate + succinyl-CoA(5-) | intracellular | 6.2.1.4 | Tlet_1461 or Tlet_1462 | -
Succinate:CoA ligase (IDP-forming) | H(+) + phosphate + IDP + succinyl-CoA(5-) <=> CoA + succinate(2-) + ITP(3-) | intracellular | 6.2.1.4 | Tlet_1461 or Tlet_1462 | -
Succinate:ubiquinone oxidoreductase | succinate(2-) + Ubiquinone <=> Ubiquinol + fumarate(2-) | intracellular | 1.3.5.1 | Tlet_1879 | -

Subsystem: Citrate cycle (TCA cycle)